One subsystem of Path2Models BMID000000141583, a genome-scale metabolic model of Helicobacter felis (strain ATCC 49179 / NCTC 12436 / CS1): 3 reactions and 3 genes.
The model assigns no subsystems; reactions are grouped by the KEGG pathway of their KEGG reaction, so a group may be only a fragment of its pathway. Arrows are two-way because the pipeline did not curate directions.

- 2-Hydroxy-5-methyl-cis,cis-muconate <=> 5-methyl-2-oxo-3-hexene-1,6-dioate in the intracellular. 2-Hydroxy-5-methyl-cis,cis-muconate 2-Oxo-5-methyl-cis-muconate isomerase (EC 5.3.2.-), encoded by HFELIS_RS00730 [HFELIS_01630] or HFELIS_RS02075 [HFELIS_04270].
- H2O + 2-Hydroxy-6-keto-2,4-heptadienoate <=> H(+) + acetate + 2-Hydroxy-2,4-pentadienoate in the intracellular. R05138 (EC 3.7.1.-), encoded by MetaCyc_GHMC_1497_MONOMER.
- H(+) + NADH(2-) + acetyl-CoA(4-) <=> CoA + acetaldehyde + NAD(+) in the intracellular. acetaldehyde:NAD+ oxidoreductase (CoA-acetylating) (EC 1.2.1.10), no gene assigned.

Genes: HFELIS_RS00730, HFELIS_RS02075, MetaCyc_GHMC_1497_MONOMER

Subsystem: Xylene degradation